Organism: Bos taurus
Category: Metabolite Pathway / Metabolic
Propagated by homology from SMP0032719

Description:
A triglyceride (TG, triacylglycerol, TAG, or triacylglyceride) is an ester derived from glycerol and three fatty acids. Triglycerides are the main constituents of body fat in humans and other animals, as well as vegetable fat. They are also present in the blood to enable the bidirectional transference of adipose fat and blood glucose from the liver, and are a major component of human skin oils. (Wikipedia) De novo biosynthesis of triglycerides is also known as the phosphatidic acid pathway, and it is mainly associated with the liver and adipose tissue. All membrane-localized enzymes are coloured dark green in the image. First, dihydroxyacetone phosphate (or glycerone phosphate) from glycolysis is used by the cytosolic enzyme glycerol-3-phosphate dehydrogenase [NAD(+)] to synthesize sn-glycerol 3-phosphate. Second, the mitochondrial outer membrane enzyme glycerol-3-phosphate acyltransferase esterifies an acyl-group to the sn-1 position of sn-glycerol 3-phosphate to form 1-acyl-sn-glycerol 3-phosphate (lysophosphatidic acid or LPA). The next three steps are localized to the endoplasmic reticulum membrane. The enzyme 1-acyl-sn-glycerol-3-phosphate acyltransferase converts LPA into phosphatidic acid (1,2-diacyl-sn-glycerol 3-phosphate) by esterifying an acyl-group to the sn-2 position of the glycerol backbone. Next, magnesium-dependent phosphatidate phosphatase catalyzes the conversion of phosphatidic acid into diacylglycerol. Last, the enzyme diacylglycerol O-acyltransferase synthesizes triacylglycerol from diacylglycerol and a fatty acyl-CoA.

Reactions among these elements:
1. Dihydroxyacetone phosphate + NADH => Glycerol 3-phosphate + NAD; enzyme: Glycerol-3-phosphate dehydrogenase [NAD(+)], cytoplasmic (GPD1)
2. Pentadecanoyl-CoA + Glycerol 3-phosphate => Coenzyme A + LysoPA(15:0/0:0); enzyme: Glycerol-3-phosphate acyltransferase (GNPAT), glycerol-3-phosphate acyltransferase
3. LysoPA(15:0/0:0) + Osbondoyl-CoA => Coenzyme A + PA(15:0/22:5(4Z,7Z,10Z,13Z,16Z)); enzyme: 1-Acyl-sn-glycerol-3-phosphate acyltransferase (AGPAT1)
4. PA(15:0/22:5(4Z,7Z,10Z,13Z,16Z)) + Water => DG(15:0/22:5(4Z,7Z,10Z,13Z,16Z)/0:0) + Phosphate; enzyme: Phosphatidate phosphatase
5. DG(15:0/22:5(4Z,7Z,10Z,13Z,16Z)/0:0) + Eicosadienoyl-CoA => TG(15:0/22:5(4Z,7Z,10Z,13Z,16Z)/20:2(11Z,14Z)) + Coenzyme A; enzyme: Diacylglycerol O-acyltransferase

Proteins:
Glycerol-3-phosphate dehydrogenase [NAD(+)], cytoplasmic (GPD1, Q5EA88)

Metabolites:
Coenzyme A; DG(15:0/22:5(4Z,7Z,10Z,13Z,16Z)/0:0); Dihydroxyacetone phosphate; Eicosadienoyl-CoA; Glycerol 3-phosphate; Hydrogen Ion; LysoPA(15:0/0:0); NAD; NADH; Osbondoyl-CoA; PA(15:0/22:5(4Z,7Z,10Z,13Z,16Z)); Pentadecanoyl-CoA; Phosphate; TG(15:0/22:5(4Z,7Z,10Z,13Z,16Z)/20:2(11Z,14Z)); Water

References:
PMID 16305752, PMID 16276094, PMID 11860120, PMID 19393038, PMID 11827942, PMID 12077321

Pathway: De Novo Triacylglycerol Biosynthesis TG(15:0/22:5(4Z,7Z,10Z,13Z,16Z)/20:2(11Z,14Z)) (SMP0159238)